The Consensus Genome-Scale Metabolic Model of Yeast (hongzhonglu/digital_cell_course): Transport [m, mm]
Organism: Saccharomyces cerevisiae S288C
3 reactions.

reaction | equation | compartment | EC | gene rule | PMID
H+ transport, mitochondrion-mitochondrial membrane | H+ [mitochondrion] <=> H+ [mitochondrial membrane] | several | - | - | -
glycerol 3-phosphate transport, mitochondrion-mitochondrial membrane | glycerol 3-phosphate [mitochondrion] <=> glycerol 3-phosphate [mitochondrial membrane] | several | - | - | -
diphosphate transport, mitochondrion-mitochondrial membrane | diphosphate [mitochondrion] <=> diphosphate [mitochondrial membrane] | several | - | - | -